EMBL GEMs Mycoplasma arthritidis 158L3 1: Arginine and proline metabolism
Organism: Mycoplasma arthritidis 158L3 1
3 reactions and 2 genes.
The model file names no subsystems; reactions are grouped by the subsystem or pathway that their identifiers have in BiGG, VMH, KEGG or MetaCyc, so a group may be only a fragment of its pathway.

1. Aminopeptidase (pro-gly) (AMPTASEPG)
   H2O + L-Prolinylglycine → Glycine + L-Proline  (cytosol)
   Genes: WP_012498501.1

2. Ornithine carbamoyltransferase (OCBT), EC 2.1.3.3
   Carbamoyl phosphate + Ornithine ⇌ L-Citrulline + H+ + Phosphate  (cytosol)
   Genes: WP_012498023.1

3. Ornithine Decarboxylase (ORNDC), EC 4.1.1.17
   H+ + Ornithine → CO2 + Putrescine  (cytosol)

Genes: WP_012498501.1, WP_012498023.1